One subsystem of KBase model GCF_000196835.1, a genome-scale metabolic model of Amycolatopsis mediterranei U32: 5 reactions and 10 genes.
The model file names no subsystems; reactions are grouped by the subsystem or pathway that their identifiers have in BiGG, VMH, KEGG or MetaCyc, so a group may be only a fragment of its pathway.

1. (S)-3-Hydroxybutanoyl-CoA:NADP+ oxidoreductase, EC 1.1.1.157
   NADP + (S)-3-Hydroxybutyryl-CoA <=> NADPH + H+ + Acetoacetyl-CoA  (cytosol)
   Genes: AMED_4061 and AMED_7745 and AMED_9025
   KEGG R01976

2. Protocatechuate:oxygen 3,4-oxidoreductase (decyclizing), EC 1.13.11.3
   O2 + Protocatechuate => 2 H+ + 3-Carboxy-cis,cis-muconate  (cytosol)
   Genes: AMED_1861 or AMED_1860
   KEGG R01631

3. 2-Carboxy-2,5-dihydro-5-oxofuran-2-acetate lyase (decyclizing), EC 5.5.1.2
   4-Carboxymuconolactone <=> H+ + 3-Carboxy-cis,cis-muconate  (cytosol)
   Genes: AMED_0321
   KEGG R03307

4. 4-Carboxymuconolactone carboxy-lyase, EC 4.1.1.44
   H+ + 4-Carboxymuconolactone => CO2 + 3-oxoadipate-enol-lactone  (cytosol)
   Genes: AMED_1863
   KEGG R03470

5. 4-Carboxymethylbut-3-en-4-olide enol-lactonohydrolase, EC 3.1.1.24
   H2O + 3-oxoadipate-enol-lactone => H+ + 3-Oxoadipate  (cytosol)
   Genes: AMED_5288 and AMED_1862 and AMED_4687
   KEGG R02991

Subsystem: Benzoate degradation